Fatty Acid Degradation in Microbacterium oleivorans NBRC 103075
Subsystem of EMBL GEMs Microbacterium oleivorans NBRC 103075, a genome-scale metabolic model of Microbacterium oleivorans NBRC 103075. It holds 3 reactions and 5 genes.
The model file names no subsystems; reactions are grouped by the subsystem or pathway that their identifiers have in BiGG, VMH, KEGG or MetaCyc, so a group may be only a fragment of its pathway.

- Crotonoyl-CoA + H+ + NADH -> Butanoyl-CoA + NAD+ in the cytosol. Acyl-CoA dehydrogenase (butanoyl-CoA) (EC 1.3.99.2), encoded by WP_036310954.1 or WP_082724369.1 or WP_082724424.1.
- H+ + Trans-Hex-2-enoyl-CoA + NADH -> Hexanoyl-CoA (n-C6:0CoA) + NAD+ in the cytosol. Acyl-CoA dehydrogenase (hexanoyl-CoA) (EC 1.3.1.44), encoded by WP_036310954.1.
- ATP + CoA + Tetradecanoate (n-C14:0) -> AMP + Diphosphate + Tetradecanoyl-CoA (n-C14:0CoA) in the cytosol. Fatty acid  CoA ligase  tetradecanoate, encoded by WP_060915210.1 or WP_060915468.1.

Genes: WP_036310954.1, WP_082724369.1, WP_082724424.1, WP_060915210.1, WP_060915468.1